One subsystem of Path2Models BMID000000140838, a genome-scale metabolic model of Coprothermobacter proteolyticus (strain ATCC 35245 / DSM 5265 / BT): 27 reactions and 40 genes.
The model assigns no subsystems; reactions are grouped by the KEGG pathway of their KEGG reaction, so a group may be only a fragment of its pathway. Arrows are two-way because the pipeline did not curate directions.

reaction | equation | compartment | EC | gene rule | PMID
D-mannose 6-phosphate 1,6-phosphomutase | alpha-D-mannose 1-phosphate(2-) ⇌ D-mannopyranose 6-phosphate(2-) | intracellular | 5.4.2.8 | COPRO5265_0166 | -
Protein-N(pai)-phosphohistidine:sugar N(pai)-phosphotransferase | 2 H(+) + D-mannopyranose 6-phosphate(2-) + Protein histidine ⇌ D-mannopyranose + Protein N(pi)-phospho-L-histidine | intracellular | 2.7.1.69 | COPRO5265_1190 or COPRO5265_1191 or COPRO5265_1192 or COPRO5265_1498 or COPRO5265_1499 | -
ATP:D-mannose 6-phosphotransferase | H(+) + D-mannopyranose 6-phosphate(2-) + ADP ⇌ D-mannopyranose + ATP | intracellular | 2.7.1.1, 2.7.1.7 | COPRO5265_1190 or COPRO5265_1191 or COPRO5265_1192 or COPRO5265_1498 or COPRO5265_1499 | -
D-mannose-6-phosphate aldose-ketose-isomerase | beta-D-fructofuranose 6-phosphate(2-) ⇌ D-mannopyranose 6-phosphate(2-) | intracellular | 5.3.1.8 | COPRO5265_1302 | -
N-Acetyl-D-glucosamine-6-phosphate amidohydrolase | H2O + N-acetyl-D-glucosamine 6-phosphate ⇌ acetate + 2-ammonio-2-deoxy-D-glucopyranose 6-phosphate(1-) | intracellular | 3.5.1.25 | COPRO5265_1330 or COPRO5265_1501 or MetaCyc_GH7M_1318_MONOMER or MetaCyc_GH7M_1445_MONOMER | -
L-glutamine:D-fructose-6-phosphate isomerase (deaminating) | L-glutamine zwitterion + beta-D-fructofuranose 6-phosphate(2-) ⇌ 2-ammonio-2-deoxy-D-glucopyranose 6-phosphate(1-) + L-glutamate | intracellular | 2.6.1.16 | COPRO5265_1083 or COPRO5265_1504 or COPRO5265_0562 or MetaCyc_GH7M_1448_MONOMER or MetaCyc_GH7M_1074_MONOMER | -
D-Glucosamine 1-phosphate 1,6-phosphomutase | alpha-D-glucosamine 1-phosphate(1-) ⇌ 2-ammonio-2-deoxy-D-glucopyranose 6-phosphate(1-) | intracellular | 5.4.2.10, 5.4.2.2 | COPRO5265_1084 or MetaCyc_GH7M_1075_MONOMER | -
D-glucosamine-6-phosphate aminohydrolase (ketol isomerizing) | H2O + 2-ammonio-2-deoxy-D-glucopyranose 6-phosphate(1-) ⇌ NH4(+) + beta-D-fructofuranose 6-phosphate(2-) | intracellular | 3.5.99.6 | COPRO5265_0562 or COPRO5265_1083 or COPRO5265_1504 | -
alpha-D-Glucose 6-phosphate ketol-isomerase | beta-D-fructofuranose 6-phosphate(2-) ⇌ alpha-D-glucose 6-phosphate(2-) | intracellular | 5.3.1.9 | COPRO5265_1302 | -
alpha-D-Glucose 1-phosphate 1,6-phosphomutase | alpha-D-glucose 6-phosphate(2-) ⇌ alpha-D-glucose 1-phosphate(2-) | intracellular | 5.4.2.10, 5.4.2.2, 5.4.2.5, 5.4.2.6, 5.4.2.8 | COPRO5265_0166 or MetaCyc_GH7M_164_MONOMER | -
UDP-glucose:alpha-D-galactose-1-phosphate uridylyltransferase | alpha-D-galactose 1-phosphate(2-) + UDP-D-glucose(2-) ⇌ alpha-D-glucose 1-phosphate(2-) + UDP-alpha-D-galactose | intracellular | 2.7.7.12 | COPRO5265_1308 or MetaCyc_GH7M_1296_MONOMER | -
ATP:alpha-D-glucose-1-phosphate adenylyltransferase | H(+) + ATP + alpha-D-glucose 1-phosphate(2-) ⇌ diphosphate(3-) + ADP-D-glucose | intracellular | 2.7.7.27 | COPRO5265_1135 or COPRO5265_1136 or MetaCyc_GH7M_1126_MONOMER or MetaCyc_GH7M_1127_MONOMER | -
UTP:N-acetyl-alpha-D-glucosamine-1-phosphate uridylyltransferase | H(+) + diphosphate(3-) + UDP-N-acetyl-alpha-D-glucosamine(2-) ⇌ H(+) + UTP (3-) + N-acetyl-alpha-D-glucosamine 1-phosphate(2-) | intracellular | 2.7.7.23 | COPRO5265_0758 or MetaCyc_GH7M_751_MONOMER | -
Acetyl-CoA:D-glucosamine-1-phosphate N-acetyltransferase | H(+) + CoA + N-acetyl-alpha-D-glucosamine 1-phosphate(2-) ⇌ acetyl-CoA(4-) + alpha-D-glucosamine 1-phosphate(1-) | intracellular | 2.3.1.157 | COPRO5265_0758 or MetaCyc_GH7M_751_MONOMER | -
acetyl-CoA:D-glucosamine-6-phosphate N-acetyltransferase | H(+) + CoA + N-acetyl-D-glucosamine 6-phosphate ⇌ acetyl-CoA(4-) + 2-ammonio-2-deoxy-D-glucopyranose 6-phosphate(1-) | intracellular | 2.3.1.4 | COPRO5265_1330 or COPRO5265_1501 | -
UTP:alpha-D-galactose-1-phosphate uridylyltransferase | H(+) + diphosphate(3-) + UDP-alpha-D-galactose ⇌ H(+) + UTP (3-) + alpha-D-galactose 1-phosphate(2-) | intracellular | 2.7.7.10 | COPRO5265_1308 or MetaCyc_GH7M_1296_MONOMER | -
UDP-glucose 4-epimerase | UDP-D-glucose(2-) ⇌ UDP-alpha-D-galactose | intracellular | 5.1.3.2 | MetaCyc_GH7M_1321_MONOMER | -
ATP:alpha-D-glucose 6-phosphotransferase | H(+) + alpha-D-glucose 6-phosphate(2-) + ADP ⇌ ATP + alpha-D-glucose | intracellular | 2.7.1.1, 2.7.1.2 | COPRO5265_0581 | -
Polyphosphate:D-glucose 6-phosphotransferase | an oligophosphate + alpha-D-glucose ⇌ an oligophosphate + alpha-D-glucose 6-phosphate(2-) | intracellular | 2.7.1.63 | COPRO5265_0581 | -
chitobiose N-acetylglucosaminohydrolase | N,N'-diacetylchitobiose + H2O ⇌ 2 N-acetyl-D-glucosamine | intracellular | 3.2.1.52 | COPRO5265_0115 or MetaCyc_GH7M_113_MONOMER | -
UDP-glucose:NAD+ 6-oxidoreductase | H2O + UDP-D-glucose(2-) + 2 NAD(+) ⇌ 3 H(+) + 2 NADH(2-) + UDP-alpha-D-glucuronate(3-) | intracellular | 1.1.1.22 | COPRO5265_0430 or MetaCyc_GH7M_425_MONOMER | -
UDP-N-acetylmuramate:NADP+ oxidoreductase | H(+) + NADH(2-) + UDP-N-acetyl-3-O-(1-carboxylatovinyl)-alpha-D-glucosamine ⇌ UDP-N-acetyl-alpha-D-muramate + NAD(+) | intracellular | 1.1.1.158 | COPRO5265_1156 | -
UDP-N-acetylmuramate:NADP+ oxidoreductase | H(+) + UDP-N-acetyl-3-O-(1-carboxylatovinyl)-alpha-D-glucosamine + NADPH ⇌ NADP(+) + UDP-N-acetyl-alpha-D-muramate | intracellular | 1.1.1.158 | COPRO5265_1156 or MetaCyc_GH7M_1146_MONOMER | -
UDP-N-acetyl-D-glucosamine 2-epimerase | H2O + UDP-N-acetyl-alpha-D-glucosamine(2-) ⇌ H(+) + UDP + N-acetyl-alpha-D-mannosamine | intracellular | 3.2.1.-, 3.2.1.183, 5.1.3.14 | COPRO5265_0718 | -
UDP-N-acetyl-D-glucosamine 2-epimerase | UDP-N-acetyl-alpha-D-glucosamine(2-) ⇌ UDP-N-acetyl-alpha-D-mannosamine | intracellular | 5.1.3.14 | COPRO5265_0718 or MetaCyc_GH7M_711_MONOMER | -
Phosphoenolpyruvate:UDP-N-acetyl-D-glucosamine 1-carboxyvinyl-transferase | UDP-N-acetyl-alpha-D-glucosamine(2-) + phosphoenolpyruvate ⇌ UDP-N-acetyl-3-O-(1-carboxylatovinyl)-alpha-D-glucosamine + phosphate | intracellular | 2.5.1.7 | COPRO5265_0719 or MetaCyc_GH7M_712_MONOMER | -
UDP-N-acetyl-D-glucosamine:chitin 4-beta-N-acetylglucosaminyl-transferase | UDP + chitin ⇌ UDP-N-acetyl-alpha-D-glucosamine(2-) + chitin | intracellular | 2.4.1.16 | MetaCyc_GH7M_45_MONOMER | -

Subsystem: Amino sugar and nucleotide sugar metabolism